L-tryptophan biosynthesis in an organism or community that the file does not name
Subsystem of output (mishakula-group/BioEMMA_article), a genome-scale metabolic model of an organism or community that the file does not name. It holds 7 reactions and 7 genes.

reaction | equation | compartment | EC | gene rule | PMID
chorismate pyruvate-lyase (amino-accepting; anthranilate-forming) | NH3 + Chorismate => H2O + H+ + Pyruvate + Anthranilate | cytosol | 4.1.3.27 | (BJKHBEAE_00177 or BJKHBEAE_02938) and (BJKHBEAE_02746 or BJKHBEAE_02939) | -
N-(5-Phospho-D-ribosyl)anthranilate:pyrophosphate phosphoribosyl-transferase | PRPP + Anthranilate => PPi + H+ + N-5-phosphoribosyl-anthranilate | cytosol | 2.4.2.18 | BJKHBEAE_02939 | -
N-(5-Phospho-beta-D-ribosyl)anthranilate ketol-isomerase | N-5-phosphoribosyl-anthranilate <=> 1-(2-carboxyphenylamino)-1-deoxyribulose 5-phosphate | cytosol | 5.3.1.24 | BJKHBEAE_02940 | -
1-(2-Carboxyphenylamino)-1-deoxy-D-ribulose-5-phosphate carboxy-lyase(cyclizing) | H+ + 1-(2-carboxyphenylamino)-1-deoxyribulose 5-phosphate => H2O + CO2 + Indoleglycerol phosphate | cytosol | 4.1.1.48 | BJKHBEAE_02940 | -
(1S,2R)-1-C-(indol-3-yl)glycerol 3-phosphate D-glyceraldehyde-3-phosphate-lyase | Indoleglycerol phosphate <=> indol + Glyceraldehyde3-phosphate | cytosol | 4.2.1.20 | BJKHBEAE_02941 and BJKHBEAE_02942 | -
L-serine hydro-lyase (adding indole; L-tryptophan-forming) | L-Serine + indol => H2O + L-Tryptophan | cytosol | 4.2.1.122 | BJKHBEAE_02941 and BJKHBEAE_02942 | -
Chorismate pyruvate-lyase (amino-accepting) | L-Glutamine + Chorismate => H+ + Pyruvate + L-Glutamate + Anthranilate | cytosol | 4.1.3.27 | (BJKHBEAE_00177 or BJKHBEAE_02938) and (BJKHBEAE_02746 or BJKHBEAE_02939) | -

Genes: BJKHBEAE_02941, BJKHBEAE_02942, BJKHBEAE_00177, BJKHBEAE_02938, BJKHBEAE_02746, BJKHBEAE_02939, BJKHBEAE_02940